One subsystem of Path2Models BMID000000141410, a genome-scale metabolic model of Streptococcus mitis (strain B6): 12 reactions and 15 genes.
The model assigns no subsystems; reactions are grouped by the KEGG pathway of their KEGG reaction, so a group may be only a fragment of its pathway. Arrows are two-way because the pipeline did not curate directions.

1. acetyl-CoA:acetoacetyl-CoA C-acetyltransferase (thioester-hydrolysing, carboxymethyl-forming), EC 2.3.3.10, 4.1.3.5
   H(+) + CoA + (3S)-3-hydroxy-3-methylglutaryl-CoA(5-) ⇌ acetoacetyl-CoA(4-) + H2O + acetyl-CoA(4-)  (intracellular)
   Genes: smi_1619

2. (R)-Mevalonate:NAD+ oxidoreductase (CoA-acetylating), EC 1.1.1.88
   2 H(+) + 2 NADH(2-) + (3S)-3-hydroxy-3-methylglutaryl-CoA(5-) ⇌ CoA + (R)-mevalonate + 2 NAD(+)  (intracellular)
   Genes: smi_1618 or MetaCyc_GC91_1263_MONOMER

3. ATP:(R)-mevalonate 5-phosphotransferase, EC 2.7.1.36
   H(+) + (R)-5-phosphonatomevalonate(3-) + ADP ⇌ ATP + (R)-mevalonate  (intracellular)
   Genes: smi_1747 or MetaCyc_GC91_1368_MONOMER

4. (R)-Mevalonate:NADP+ oxidoreductase (CoA acylating), EC 1.1.1.34
   2 H(+) + (3S)-3-hydroxy-3-methylglutaryl-CoA(5-) + 2 NADPH ⇌ CoA + (R)-mevalonate + 2 NADP(+)  (intracellular)
   Genes: smi_1618

5. Isopentenyl-diphosphate delta3-delta2-isomerase, EC 5.3.3.2
   Dimethylallyl diphosphate ⇌ Isopentenyl diphosphate  (intracellular)
   Genes: smi_1744

6. ATP:(R)-5-diphosphomevalonate carboxy-lyase (adding ATP; isopentenyl-diphosphate-forming), EC 4.1.1.33
   H(+) + CO(2) + ADP + Isopentenyl diphosphate + phosphate ⇌ ATP + (R)-Mevalonate-5-diphosphate  (intracellular)
   Genes: smi_1746 or MetaCyc_GC91_1367_MONOMER

7. ATP:(R)-5-phosphomevalonate phosphotransferase, EC 2.7.4.2
   (R)-Mevalonate-5-diphosphate + ADP ⇌ H(+) + ATP + (R)-5-phosphonatomevalonate(3-)  (intracellular)
   Genes: smi_1745 or MetaCyc_GC91_1366_MONOMER

8. GPPSYN-RXN, EC 2.5.1.1, 2.5.1.10, 2.5.1.29
   Dimethylallyl diphosphate + Isopentenyl diphosphate ⇌ Geranyl diphosphate + diphosphate(3-)  (intracellular)
   Genes: smi_1016 or MetaCyc_GC91_1837_MONOMER

9. Geranyl-diphosphate:isopentenyl-diphosphate geranyltrans-transferase, EC 2.5.1.1, 2.5.1.10, 2.5.1.29
   Geranyl diphosphate + Isopentenyl diphosphate ⇌ diphosphate(3-) + Farnesyl diphosphate  (intracellular)
   Genes: smi_1016 or MetaCyc_GC91_1837_MONOMER

10. (2E,6E)-farnesyl-diphosphate:isopentenyl-diphosphate cistransferase (adding 8 isopentenyl units), EC 2.5.1.31
   Farnesyl diphosphate + 8 Isopentenyl diphosphate ⇌ 8 diphosphate(3-) + Undecaprenyl diphosphate  (intracellular)
   Genes: smi_1855 or MetaCyc_GC91_2264_MONOMER

11. CTP: 2-C-Methyl-D-erythritol 4-phosphate cytidylyltransferase, EC 2.7.7.60
   H(+) + diphosphate(3-) + 4-CDP-2-C-methyl-D-erythritol(2-) ⇌ H(+) + 2-C-methyl-D-erythritol 4-phosphate(2-) + CTP(3-)  (intracellular)
   Genes: smi_1228

12. trans,trans-Farnesyl-diphosphate:isopentenyl-diphosphate farnesyltranstransferase, EC 2.5.1.29
   Farnesyl diphosphate + Isopentenyl diphosphate ⇌ diphosphate(3-) + Geranylgeranyl diphosphate  (intracellular)
   Genes: smi_1016

Subsystem: Terpenoid backbone biosynthesis